# Pentose phosphate pathway - Synechococcus sp. WH 8109
KEGG pathway syh00030
Organism: Synechococcus sp. WH 8109 (Prokaryotes > Bacteria > Cyanobacteriota > Synechococcus)
Genes are placed on KEGG's reference pathway by orthology. The organism may not use every step.
Class: Metabolism > Carbohydrate metabolism

## Pentose phosphate pathway (Pentose phosphate cycle) (module M00004, complete in this genome)
(1) beta-D-Glucose 6-phosphate => D-Glucono-1,5-lactone 6-phosphate. beta-D-Glucose 6-phosphate + NADP+ <=> D-Glucono-1,5-lactone 6-phosphate + NADPH + H+ (R02736, EC 1.1.1.363, 1.1.1.49). Catalysed by glucose-6-phosphate 1-dehydrogenase: zwf (Syncc8109_2013). Alternatively: beta-D-Glucose 6-phosphate + NAD+ <=> D-Glucono-1,5-lactone 6-phosphate + NADH + H+ (R10907, EC 1.1.1.363). Catalysed by glucose-6-phosphate 1-dehydrogenase: zwf.
(2) D-Glucono-1,5-lactone 6-phosphate => 6-Phospho-D-gluconate. D-Glucono-1,5-lactone 6-phosphate + H2O <=> 6-Phospho-D-gluconate (R02035, EC 3.1.1.31). Catalysed by 6-phosphogluconolactonase: pgl (Syncc8109_1434).
(3) 6-Phospho-D-gluconate => D-Ribulose 5-phosphate. 6-Phospho-D-gluconate + NADP+ <=> D-Ribulose 5-phosphate + CO2 + NADPH + H+ (R01528, EC 1.1.1.44). Catalysed by 6-phosphogluconate dehydrogenase: gnd (Syncc8109_1435). Alternatively: 6-Phospho-D-gluconate + NAD+ <=> D-Ribulose 5-phosphate + CO2 + NADH + H+ (R10221, EC 1.1.1.343). Catalysed by 6-phosphogluconate dehydrogenase: gnd.
(4) D-Ribulose 5-phosphate <=> D-Xylulose 5-phosphate (R01529, EC 5.1.3.1). Catalysed by ribulose-phosphate 3-epimerase: rpe (Syncc8109_1439).
(5) From the product of step 3: D-Ribulose 5-phosphate <=> D-Ribose 5-phosphate. D-Ribose 5-phosphate <=> D-Ribulose 5-phosphate (R01056, EC 5.3.1.6). Catalysed by ribose 5-phosphate isomerase A: rpiA (Syncc8109_2161).
(6) D-Ribose 5-phosphate + D-Xylulose 5-phosphate <=> Sedoheptulose 7-phosphate + D-Glyceraldehyde 3-phosphate. Sedoheptulose 7-phosphate + D-Glyceraldehyde 3-phosphate <=> D-Ribose 5-phosphate + D-Xylulose 5-phosphate (R01641, EC 2.2.1.1). Catalysed by transketolase: tktA (Syncc8109_0147).
(7) Sedoheptulose 7-phosphate + D-Glyceraldehyde 3-phosphate <=> D-Erythrose 4-phosphate + D-Fructose 6-phosphate (R08575, EC 2.2.1.2). Catalysed by transaldolase: tal (Syncc8109_0775).
(8) D-Erythrose 4-phosphate + D-Xylulose 5-phosphate <=> D-Fructose 6-phosphate + D-Glyceraldehyde 3-phosphate. D-Fructose 6-phosphate + D-Glyceraldehyde 3-phosphate <=> D-Erythrose 4-phosphate + D-Xylulose 5-phosphate (R01067, EC 2.2.1.1). Catalysed by transketolase: tktA.
(9) D-Fructose 6-phosphate <=> alpha-D-Glucose 6-phosphate. alpha-D-Glucose 6-phosphate <=> D-Fructose 6-phosphate (R13199, EC 5.3.1.9). Catalysed by glucose-6-phosphate isomerase: pgi (Syncc8109_1284).
(10) alpha-D-Glucose 6-phosphate <=> beta-D-Glucose 6-phosphate (R02739, EC 5.3.1.9). Catalysed by glucose-6-phosphate isomerase: pgi.

## Further reactions
  D-Fructose 1,6-bisphosphate <=> D-Glyceraldehyde 3-phosphate. D-Fructose 1,6-bisphosphate <=> Glycerone phosphate + D-Glyceraldehyde 3-phosphate (R01068, EC 4.1.2.13). Catalysed by fructose-bisphosphate aldolase, class II: cbbA (Syncc8109_0824).
  2-Dehydro-3-deoxy-6-phospho-D-gluconate <=> D-Glyceraldehyde 3-phosphate + Pyruvate (R05605, EC 4.1.2.14). Catalysed by 2-dehydro-3-deoxyphosphogluconate aldolase / (4S)-4-hydroxy-2-oxoglutarate aldolase: Syncc8109_0307.
  D-Ribose 5-phosphate <=> 5-Phospho-alpha-D-ribose 1-diphosphate. ATP + D-Ribose 5-phosphate <=> AMP + 5-Phospho-alpha-D-ribose 1-diphosphate (R01049, EC 2.7.6.1). Catalysed by ribose-phosphate pyrophosphokinase: kprS (Syncc8109_1017).
  D-Fructose 1,6-bisphosphate => D-Fructose 6-phosphate. D-Fructose 1,6-bisphosphate + H2O <=> D-Fructose 6-phosphate + Orthophosphate (R00762, EC 3.1.3.11). Catalysed by fructose-1,6-bisphosphatase II / sedoheptulose-1,7-bisphosphatase: glpX (Syncc8109_1438).
  alpha-D-Glucose 6-phosphate <=> beta-D-Fructose 6-phosphate (R02740, EC 5.3.1.9). Catalysed by glucose-6-phosphate isomerase: pgi.
  D-Ribose <=> D-Ribose 5-phosphate. ATP + D-Ribose <=> ADP + D-Ribose 5-phosphate (R01051, EC 2.7.1.15). Catalysed by ribokinase: pfkB (Syncc8109_1202).
  alpha-D-Ribose 1-phosphate <=> D-Ribose 5-phosphate (R01057, EC 5.4.2.2). Catalysed by phosphoglucomutase: pgm (Syncc8109_2381).
  2-Deoxy-D-ribose 5-phosphate <=> D-Glyceraldehyde 3-phosphate. 2-Deoxy-D-ribose 5-phosphate <=> D-Glyceraldehyde 3-phosphate + Acetaldehyde (R01066, EC 4.1.2.4). Catalysed by deoxyribose-phosphate aldolase: deoC (Syncc8109_2106).
  Deoxyribose <=> 2-Deoxy-D-ribose 5-phosphate. 2-Deoxy-D-ribose 5-phosphate + ADP <=> Deoxyribose + ATP (R02750, EC 2.7.1.15). Catalysed by ribokinase: pfkB.

## Modules complete in this genome
  Pentose phosphate pathway (Pentose phosphate cycle) (M00004)
  PRPP biosynthesis, ribose-5P => PRPP (M00005)
  Pentose phosphate pathway, oxidative phase, glucose-6P => ribulose-5P (M00006)
  Pentose phosphate pathway, non-oxidative phase, fructose-6P => ribose-5P (M00007)
